One subsystem of AGORA2 Streptococcus agalactiae GB00241, a genome-scale metabolic model of Streptococcus agalactiae GB00241, version 2.01: 481 reactions and 128 genes.

- ATP + H2O → ADP + H+ + phosphate in the cytosol. Demand for ATP, Cytosolic, no gene assigned.
- → DNA replication in the cytosol. DNA replication, encoded by SAG0319_RS119595 and (SAG0319_RS114155 or SAG0319_RS117540) and (QOR44_RS07790 or SAG0319_RS116145) and (WP_000609374.1_A or SAG0319_RS121850 or WP_000609586.1 or SAG0319_RS121845 or SAG0319_RS115615 or WP_000609374.1_B or SAG0319_RS118730 or SAG0319_RS118735) and SAG0319_RS119505 and (WP_000221690.1 or SAG0319_RS116150) and SAG0319_RS118975 and SAG0319_RS113760 and SAG0319_RS116025 and SAG0319_RS113860 and SAG0319_RS116240 and unknown gene and SAG0319_RS112365 and (SAG0319_RS112220 or QOR44_RS03030 or gyrB) and (WP_000734872.1 or SAG0319_RS116860) and SAG0319_RS113560 and (SAG0319_RS118980 or dnaA) and unknown gene and (WP_001152975.1 or SAG0319_RS114250) and SAG0319_RS113255 and SAG0319_RS119500 and SAG0319_RS118460 and (SAG0319_RS120255 or WP_000246611.1).
- → Protein biosynthesis in the cytosol. Protein biosynthesis, encoded by SAG0319_RS121280 and SAG0319_RS119170 and SAG0319_RS121300 and SAG0319_RS118365 and SAG0319_RS117480 and SAG0319_RS114200 and SAG0319_RS121285 and SAG0319_RS115620 and SAG0319_RS116460 and SAG0319_RS121245 and SAG0319_RS120800 and SAG0319_RS114730 and SAG0319_RS121220 and SAG0319_RS121320 and SAG0319_RS115805 and SAG0319_RS121325 and (SAG0319_RS115335 or SAG0319_RS121275) and SAG0319_RS117205 and SAG0319_RS115260 and SAG0319_RS120545 and SAG0319_RS121330 and SAG0319_RS114445 and SAG0319_RS115255 and SAG0319_RS121310 and SAG0319_RS121255 and SAG0319_RS114470 and SAG0319_RS116850 and SAG0319_RS114465 and SAG0319_RS120805 and SAG0319_RS121290 and SAG0319_RS113965 and SAG0319_RS121210 and SAG0319_RS118170 and SAG0319_RS113670 and SAG0319_RS112575 and SAG0319_RS115610 and SAG0319_RS114480 and SAG0319_RS113380 and SAG0319_RS121295 and SAG0319_RS117145 and SAG0319_RS117485 and SAG0319_RS117080 and unknown gene and (SAG0319_RS118930 or WP_000282854.1) and SAG0319_RS118610 and SAG0319_RS118640 and SAG0319_RS112820 and SAG0319_RS115810 and SAG0319_RS117085 and SAG0319_RS121335 and SAG0319_RS115800 and SAG0319_RS121270 and SAG0319_RS121260 and SAG0319_RS117155 and SAG0319_RS121315 and SAG0319_RS115140 and SAG0319_RS119185 and SAG0319_RS118055 and SAG0319_RS121305 and SAG0319_RS120750 and SAG0319_RS121345 and SAG0319_RS111735 and SAG0319_RS120775 and SAG0319_RS118565 and (SAG0319_RS112360 or fmt) and SAG0319_RS112585 and SAG0319_RS116310 and unknown gene and SAG0319_RS113190 and SAG0319_RS119035 and SAG0319_RS114475 and SAG0319_RS121265 and SAG0319_RS121340 and SAG0319_RS121250 and SAG0319_RS113955 and SAG0319_RS121225 and SAG0319_RS111660.
- → RNA transcription in the cytosol. RNA transcription, encoded by SAG0319_RS114845 and (WP_000754611.1 or SAG0319_RS114990) and SAG0319_RS121215 and SAG0319_RS120560 and SAG0319_RS120555 and (SAG0319_RS116865 or rpoD) and SAG0319_RS113235 and SAG0319_RS117235 and SAG0319_RS113250 and SAG0319_RS113230 and SAG0319_RS117300 and unknown genes.
Boundary reactions, cytosol, leaves the system: 5-deoxyribose; 5-Methylthio-D-ribose; Hydroquinone; Sodium; Biotin; 5-Deoxyadenosine; teichuronic acid (GlcA + GalNac, 45 repeating unit).
Boundary reactions, cytosol, both ways: 4,5-dihydroxy-2,3-pentanedione; Produced biomass; Peptidoglycan polymer (n-1 subunits); Sulfur.
Boundary reactions, extracellular space, both ways: 1-hydroxy S-ibuprofen; 1-hydroxy S-ibuprofen-glucuronide; 1-OH-midazolam-glucuronide; 1-OH-midazolam; meso-2,6-Diaminoheptanedioate; 2-hydroxy-atorvastatin-acid / ortho-hydroxy-atorvastatin acid; 2-hydroxy-atorvastatin-acyl-glucuronide; 2-hydroxy-atorvastatin-lactone / ortho-hydroxy-atorvastatin lactone; 2-hydroxy-atorvastatin-lactone-glucuronide; 2-hydroxy-S-ibuprofen; 2-hydroxy S-ibuprofen-glucuronide; 2-Hydroxycarbamazepine; 2-Hydroxy Carbamazepine Glucuronide; 2-Hydroxymetronidazole; 2-Hydroxymetronidazole Glucuronide; 3-hydroxy S-ibuprofen; 3-hydroxy S-ibuprofen-glucuronide; 3-methoxy-acetaminophen; 3-Hydroxycarbamazepine; 3-Hydroxy Carbamazepine Glucuronide; 3-Hydroxydesloratadine; 3-Hydroxydesloratadine Glucuronide; 3-Hydroxy N-Desethylamiodarone (3-Hydroxy_MDEA) (M8); 3-Hydroxy N-Desethylamiodarone Glucuronide (3-Hydroxy_MDEA_Glc) (M15); 3-Hydroxymorphinan; 3-Hydroxymorphinan O-Glucuronide; 4-Amino-5-hydroxymethyl-2-methylpyrimidine; 4-Dehydroxytempol; 4-Dehydroxytempol 1-O-Glucuronide; 4-OH-midazolam-glucuronide; 4-Hydroxydiclofenac; 4-Hydroxydiclofenac Glucuronide; 4-Hydroxybenzyl Ketoprofen; 4-Hydroxybenzyl Ketoprofen Glucuronide; 4-Hydroxy Levamisole (M1); 4-Hydroxy Levamisole Glucuronide; 4-Hydroxymethamphetamine; 4-Hydroxymethamphetamine Glucuronide; 4-Hydroxypropanolol; 4-Hydroxypropranolol Glucuronide; 4-Hydroxytriazolam; 4-Hydroxy Triazolam Glucuronide; 4-Hydroxyvoriconazole; 4-Hydroxyvoriconazole Glucuronide; 4-OH-midazolam; 5-Hydroxy-Sulfapyridine; 5-Hydroxy-Sulfapyridine-O-Glucuronide; 5-hydroxy-fluvastatin; 5-hydroxy-fluvastatin-glucuronide; 6-beta-OH-gliclazide; 6-beta-OH-gliclazide-glucuronide; 6-hydroxy-fluvastatin; 6-hydroxy-fluvastatin-glucuronide; 7-Aminoclonazepam; 7-beta-OH-gliclazide; 7-beta-OH-gliclazide-glucuronide; 7-hydroxy-Efavirenz; 7-hydroxy-Efavirenz Glucuronide; 8,14-Dihydroxyefavirenz; 8,14-Dihydroxyefavirenz Glucuronide; 8-hydroxy-Efavirenz; 8-hydroxy-Efavirenz Glucuronide; chenodeoxycholate; N-Hydroxylated Phenacetin; N-Hydroxylated Phenacetin Glucuronide; R-6-Hydroxywarfarin; R-6-Hydroxywarfarin Glucuronate; R-7-Hydroxywarfarin; R-7-Hydroxy Warfarin Glucuronate; R-8-Hydroxywarfarin; R-8-Hydroxywarfarin Glucuronate; S-4-Hydroxywarfarin; S-4-Hydroxywarfarin Glucuronate; S-6-Hydroxywarfarin; S-6-Hydroxywarfarin Glucuronate; Acetate; Acetyl 4-Aminobenzoylglycine; Acetyl 4-Aminobenzoylglycine Glucuronide; Acetaldehyde; N-acetyl-D-glucosamine; acetaminophen/ paracetamol; Acetaminophen Glucuronide; Acetaminophen glucuronide; N-acetylneuraminate; (R)-Acetoin; Adenine; Adenosylcobalamin; L-alanine; L-alanyl-L-aspartate; L-alanyl-L-glutamine; L-alanyl-L-glutamate; L-alanylglycine; L-alanyl-L-histidine; L-alanyl-L-leucine; L-alanyl-L-threonine; 4-Hydroxyalprazolam; 4-Hydroxyalprazolam Glucuronide; Alpha-Hydroxyalprazolam; Alpha-Hydroxyalprazolam Glucuronide; Desmethylalfentanil (AM14); Desmethylalfentanil Glucuronide (AM14 Glucuronide); AM1c (cyclosporine); AM1c-glucuronide (cyclosporine); N-(4-Hydroxyphenyl)Propanamide (AM5); N-(4-Hydroxyphenyl)Propanamide Glucuronide (AM5 Glucuronide); Desmethylnoralfentanil (AM6); Desmethylnoralfentanil Glucuronide (AM6 Glucuronide); Amiodarone; Carboxylamiodarone (M12); Carboxylamiodarone Glucuronide (M19); Amiodarone Glucuronide (M16); 4-Aminobenzoylglycine; 4-Aminobenzoylglycine Glucuronide; Oxidation Product Of M3 M6; Amantadine M6 Glucuronide; 7-Amino Nitrozepam; L-arabinose; Arbutin; L-arginine; Arsenobetaine; L-asparagine; L-aspartate; atorvastatin-acid; atorvastatin-acyl-glucuronide / G2; atorvastatin-ether-glucuronide -G1; atorvastatin-lactone; atorvastatin-lactone-ether-glucuronide / G3; (Bis-(P-Hydroxyphenyl)-Pyridyl-2-Methane; Bis-(P-Hydroxy-Phenyl)-Pyridyl-2-Methane Glucuronide; BILR 355; BILR M10; BILR M12; BILR M14; BILR M15; BILR M16; BILR M7; Bosentan; Bosentan Glucuronide; Biotin; benzoate; Benzoic Acid Glucuronide; calcium(2+); S-carboxy ibuprofen; S-carboxy ibuprofen glucuronide; Carbamazepine; Carbamazepine Glucuronide; Cadmium; CD6168; CD6168 Glucuronide; cellobiose.
Boundary reactions, extracellular space, both ways: L-cysteinylglycine; Chloramphenicol; Chloramphenicol 3-Glucuronide; Choline; Cholate; Choline sulfate; Citrate; Chloride; Celecoxib; Carboxycelecoxib; Carboxycelecoxib Glucuronide; Celecoxib Glucuronide; Clopidogrel Carboxylic Acid; Clopidogrel Acyl-Beta-D-Glucuronide; Carbon dioxide; Co2+; L-Carnitine; cerivastatin-M1; cerivastatin-M23; crotonobetaine; Cu2+; cerivastatin-M1-glucuronide; cerivastatin-M23-glucuronide; L-cysteine; Clonazepam; Deaminated Amiodarone (M5); Deaminated Amiodarone Glucuronide (M14); Diclofenac; Diclofenac Acyl Glucuronide; deoxycholic acid; Di-N-Desethylamiodarone (DDEA); Di-N-Desethylamiodarone Glucuronide Conjugate (DDEA_Glc); Desmethylastemizole; Desmethylastemozole Glucuronide; Gemcitabine; 2,2-Difluorodeoxyuridine; glycochenodeoxycholate; 1,4-Dihydroxy-2-naphthoate; Diacetyl; Digoxin; Digoxin 16-Glucuronide; Deleobuvir; Deleobuvir Glucuronide; 5-O-Desmethyl Donepezil; 6-O-Desmethyldonepezil; Donepezil Metabolite M11; Donepezil Metabolite M12; Donepezil Metabolite M13; Donepezil Metabolite M14; Donepezil Metabolite M9; Etravarine Dihydroxylated (M4, M5, M6); Etravarine Dihydroxylated Glucuronide; Dihydroxyvoriconazole; Dihydroxyvoriconazole Glucuronide; 2-deoxy-D-ribose; Dextrorphan; Dextrorphan O-Glucuronide; Efavirenz; Efavirenz Glucuronide; Eltrombopag; Eltrombopag Glucuronide (M2); Eltrombopag M3 (Glucuronide Conjugate); Eltrombopag M4 (Glucuronide Conjugate); Estradiol c; 17beta-estradiol 3-glucosiduronic acid; Estriol c; 16-Glucuronide-estriol; Estrone cytosol; estrone 3-glucosiduronic acid; Ethanol; Ezetimibe; Ezetimibe Glucuronide; Fe2+; Fe3+; Ferrichrome; Folate; Formate; D-Fructose; fluvastatin; fluvstatin-glucuronide; des-isopropyl-dihydro-fluvastatin-tetranor; des-isopropyl-dihydro-fluvastatin-tetranor-glucuronide; D-Galactose; galactitol; D-Glucosamine; gamma-butyrobetaine; glycolaldehyde; glycocholate; glucuronide-conjugate of 3-methoxy-acetaminophen; D-glucose; D-glucuronate; L-glutamine; Galantamine; Galantamine Glucuronide; L-glutamate; Glycine; Glycyl-L-asparagine; Glycyl-L-aspartate; glycine betaine; Glycerol; Glycerol 3-phosphate; Gly-Cys; Glycyl-L-glutamine; Glycyl-L-glutamate; Glycylleucine; Glycyl-L-methionine; Glycylphenylalanine; Glycylproline; Glycyl-L-tyrosine; Gemfibrozil; Gemfibrozil 1-O-Beta-Glucuronide; Gemfibrozil M1 (4-Ring Hydroxylated Metabolite); Gemfibrozil M2 (Benzyl Alcohol Metabolite); Gemfibrozil M3 (Benzoic Acid Metabolite); M3 Glucuronide; M2 Glucuronide; M1 Glucuronide; glucuronide-thiomethyl-acetaminophen conjugate; proton; Water; Hydrogen sulfide; L-histidine; Hesperetin; Hesperetin 3,7-Diglucuronide; Hesperetin 3-O-Glucuronide (Aglycone Of Hesperidin); Hesperetin 3-O-Sulfate; Hesperetin 3-O-Glucuronide 7-Sulfate; Hesperetin 7-O-Glucuronide (Aglycone Of Hesperidin); Hesperetin 7-O-Sulfate; Hesperetin 7-O-Glucuronide 3-Sulfate; ibuprofen-S; ibuprofen acyl glucuronide; L-isoleucine; Indomethacin; Indomethacin Glucuronide; Indinavir; Indanyl Glucuronide M1; Isosorbide 5-Mononitrate; Isosorbide 5-Mononitrate 2-Beta-D-Glucuronide; potassium; Ketoprofen (2-(3-Benzoylphenyl)Propionic Acid); Ketoprofen Glucuronide; D-lactate; L-lactate; L-leucine; Losartan-E3174/ losartan-M6; Losartan; Losartan-N1-glucuronide; Losartan-M4 (glucuronide derivative); Losartan-N2-glucuronide / Losartan-M7.
Boundary reactions, extracellular space, both ways: L-lysine; Maltose; Maltohexaose; maltotriose; D-Mannose; Midazolam; Midazolam Glucuronide; Midazolam-Glucuronide; D-Methionine; L-methionine; L-methionyl-L-alanine; L-methionine-R-sulfoxide; L-Methionine Sulfoxide; magnesium; Misonidazole; Misonidazole Glucuronide; Mn2+; D-Mannitol; Menaquinone 7; Menaquinone 8; Morphine; Morphine 3-Glucuronide; Morphine 6-Glucuronide; Metronidazole; Metronidazole Beta-D-Glucuronide; Sodium; Nicotinate; Nitrosochloramphenicol; Ammonium; Nisoldipine (M5); Nisoldipine (M5) Glucuronide; Norverapamil; Norverapamil Glucuronide; Nitrazepam, Benzalin, Neozepam; O2; O-Desmethylepigalantamine; O-Desmethylepigalantamine Glucuronide; O-Desmethylgalantamine; O-Desmethylgalantamine Glucuronide; Etravarine Monohydroxylated (M1, M2, M3); Etravarine Monohydroxylated Glucuronide (M7); P-Hydroxyphenobarbital; Phenobarbital O-Glucuronide; Ornithine; L-phenylalanine; Protoheme; p-hydroxyphenylpropionic acid; 3-(3-Hydroxyphenyl)Propionate Glucuronide; Phenacetin Glucuronide; hydrogenphosphate; (R)-Pantothenate; L-proline; Probenecid; Probenecid Acyl Beta-D-Glucuronide; Prontosil; Prontosil Glucuronide; Propranolol; Propranolol Glucuronide; Paroxetine Mi; Paroxetine Mii; Paroxetine Mii Glucuronide; Paroxetine Mi Glucuronide; Putrescine; pitavastatin; pitavastatin-glucuronide; pullulan (n=1200 repeat units, alpha-1,4 and alph-1,6 bounds); pravastatin; pravastatin glucuronide; Ubiquinone-8; R406; Lactam N-Glucuronide Of R406; R529; Glucuronide R529; Regorafenib; regorafenib-N-ß-glucuronide; Repaglinide; Repaglinide Acyl-Beta-D-Glucuronide; D-ribose; Riboflavin; SKF 104557 (N-Despropyl Ropinirole); SKF 104557 Carbamyl Glucuronide; SKF 96990; SKF 96990 Glucuronide; Hydroxy Ropinirole; SKF 89124 Glucuronide; rosuvastatin; rosuvastatin-glucuronide; Salicin; Sb-611855 (Intermediate Of M3); Sb_Y (Intermediate Of M4); D-glucitol; SCH 488128; SCH 57871; SCH 57871 Glucuronide; L-serine; Nw 1689 (N-Dealkylated Safinamide); Nw 1689 Acyl Glucuronide; Sulfathiazole; Sulfathiazole Glucuronide; simvastatin-acyl-glucuronide; 2-Sulfamoylacetylphenol; 2-Sulfamoylacetylphenol Glucuronide; simvastatin dihydroxy acid form; SN-38; SN38 glucuronide; sulfate; Spermidine; Sulfinpyrazone; Sulfinpyrazone Glucuronide; Sulfinpyrazone Sulfone; Sulfinpyrazone Sulfone Glucuronide; Sitagliptin; Sitagliptin M3 (Ether Glucuronide Conjugate Of A Hydroxylated Derivative); Sitagliptin M4 (N-Carbomyl Glucuronide Conjugate); Succinate; Sucrose; N-(2-Methyl-3-Chlorophenyl)-Anthranilic Acid; Taurine; taurocholate; taurochenodeoxycholate; Taurodeoxycholic acid; Troglitazone; Troglitazone Glucuronide; Thiamin; L-threonine; thiomethyl-sulphoxide-conjugate-acetaminophen; Tolfenamic Acid; Tolfenamic Acid 1A; Tolfenamic Acid 1B; Tolfenamic Acid 1X; Tolfenamic Acid 2; Tolfenamic Acid 2A; Tolfenamic Acid 3; Tolfenamic Acid 4; N-(2-Hydroxymethyl-3-Chlorophenyl)-Anthranilic Acid; N-(2-Hydroxymethyl-3-Chloro-4-Hydroxyphenyl)-Anthranilic Acid; N-(2-Formyl-3-Chlorophenyl) Anthranilic Acid; N-(2-Methyl-3- Chloro-4-Hydroxyphenyl)-Anthranilic Acid; Tolfenamic Acid M4A; N-(2-Methyl-3-Chloro-5-Hydroxyphenyl)-Anthranilic Acid; Tolfenamic Acid M5A; Tolfenamic Acid M5B; N-(2-Carboxy-3-Chlorophenyl)-Anthranilic Acid; N-(2-Methyl-3-Chloro-4-Metoxyphenyl)-Anthranilic Acid; Telmisartan; Telmisartan Glucuronide; thiomethyl-conjugate-acetaminophen; Tolcapone; Tolcapone N-Acetyl Amino Metabolite; Tolcapone N-Acetyl Amino Glucuronide.
Boundary reactions, extracellular space, both ways: Tolcapone Amine Derivative; Tolcapone Amine Glucuronide; Tolcapone 3-Beta-D-Glucuronide; Tempol 1-O-Glucuronide And 4-O-Glucoside; Tempol 4-O-Glucoside; Tempol 4-O-Glucuronide; Tempol Hydroxylamine; Trehalose; L-tryptophan; thiomethyl-sulphoxide-acetaminophen-glucuronide; L-tyrosine; uracil; Urea; L-valine; Xanthine; Zinc.

Genes: SAG0319_RS119595, SAG0319_RS114155, SAG0319_RS117540, QOR44_RS07790, SAG0319_RS116145, WP_000609374.1_A, SAG0319_RS121850, WP_000609586.1, SAG0319_RS121845, SAG0319_RS115615, WP_000609374.1_B, SAG0319_RS118730, SAG0319_RS118735, SAG0319_RS119505, WP_000221690.1, SAG0319_RS116150, SAG0319_RS118975, SAG0319_RS113760, SAG0319_RS116025, SAG0319_RS113860, SAG0319_RS116240, SAG0319_RS112365, SAG0319_RS112220, QOR44_RS03030, gyrB, WP_000734872.1, SAG0319_RS116860, SAG0319_RS113560, SAG0319_RS118980, dnaA, WP_001152975.1, SAG0319_RS114250, SAG0319_RS113255, SAG0319_RS119500, SAG0319_RS118460, SAG0319_RS120255, WP_000246611.1, SAG0319_RS121280, SAG0319_RS119170, SAG0319_RS121300, SAG0319_RS118365, SAG0319_RS117480, SAG0319_RS114200, SAG0319_RS121285, SAG0319_RS115620, SAG0319_RS116460, SAG0319_RS121245, SAG0319_RS120800, SAG0319_RS114730, SAG0319_RS121220, SAG0319_RS121320, SAG0319_RS115805, SAG0319_RS121325, SAG0319_RS115335, SAG0319_RS121275, SAG0319_RS117205, SAG0319_RS115260, SAG0319_RS120545, SAG0319_RS121330, SAG0319_RS114445, SAG0319_RS115255, SAG0319_RS121310, SAG0319_RS121255, SAG0319_RS114470, SAG0319_RS116850, SAG0319_RS114465, SAG0319_RS120805, SAG0319_RS121290, SAG0319_RS113965, SAG0319_RS121210, SAG0319_RS118170, SAG0319_RS113670, SAG0319_RS112575, SAG0319_RS115610, SAG0319_RS114480, SAG0319_RS113380, SAG0319_RS121295, SAG0319_RS117145, SAG0319_RS117485, SAG0319_RS117080, SAG0319_RS118930, WP_000282854.1, SAG0319_RS118610, SAG0319_RS118640, SAG0319_RS112820, SAG0319_RS115810, SAG0319_RS117085, SAG0319_RS121335, SAG0319_RS115800, SAG0319_RS121270, SAG0319_RS121260, SAG0319_RS117155, SAG0319_RS121315, SAG0319_RS115140, SAG0319_RS119185, SAG0319_RS118055, SAG0319_RS121305, SAG0319_RS120750, SAG0319_RS121345, SAG0319_RS111735, SAG0319_RS120775, SAG0319_RS118565, SAG0319_RS112360, fmt, SAG0319_RS112585, SAG0319_RS116310, SAG0319_RS113190, SAG0319_RS119035, SAG0319_RS114475, SAG0319_RS121265, SAG0319_RS121340, SAG0319_RS121250, SAG0319_RS113955, SAG0319_RS121225, SAG0319_RS111660, SAG0319_RS114845, WP_000754611.1, SAG0319_RS114990, SAG0319_RS121215, SAG0319_RS120560, SAG0319_RS120555, SAG0319_RS116865, rpoD, SAG0319_RS113235, SAG0319_RS117235, SAG0319_RS113250, SAG0319_RS113230, SAG0319_RS117300

Subsystem: Exchange/demand reaction